# Lysine biosynthesis - Exiguobacterium sp. N4-1P
KEGG pathway exi00300
Organism: Exiguobacterium sp. N4-1P (Prokaryotes > Bacteria > Bacilli > Exiguobacterium)
Derived from the reference map by orthology, which does not show that the pathway is active here.
Only part of this genome's gene assignments is listed here.
Class: Metabolism > Amino acid metabolism

Reactions
N6-Acetyl-LL-2,6-diaminoheptanedioate <=> LL-2,6-Diaminoheptanedioate. N6-Acetyl-LL-2,6-diaminoheptanedioate + H2O <=> Acetate + LL-2,6-Diaminoheptanedioate (R02733, EC 3.5.1.47). Catalysed by N-acetyldiaminopimelate deacetylase: A0126_09950.
meso-2,6-Diaminoheptanedioate => L-Lysine. meso-2,6-Diaminoheptanedioate <=> L-Lysine + CO2 (R00451, EC 4.1.1.20). Catalysed by diaminopimelate decarboxylase: lysA (A0126_02450).
2,3,4,5-Tetrahydrodipicolinate => N-Succinyl-2-L-amino-6-oxoheptanedioate. Succinyl-CoA + 2,3,4,5-Tetrahydrodipicolinate + H2O <=> CoA + N-Succinyl-2-L-amino-6-oxoheptanedioate (R04365, EC 2.3.1.117). Catalysed by 2,3,4,5-tetrahydropyridine-2,6-dicarboxylate N-succinyltransferase: dapD (A0126_02435).
N-Succinyl-2-L-amino-6-oxoheptanedioate <=> N-Succinyl-LL-2,6-diaminoheptanedioate. N-Succinyl-LL-2,6-diaminoheptanedioate + 2-Oxoglutarate <=> N-Succinyl-2-L-amino-6-oxoheptanedioate + L-Glutamate (R04475, EC 2.6.1.17). Catalysed by acetylornithine/N-succinyldiaminopimelate aminotransferase: A0126_02830.
